One subsystem of AGORA2 Salmonella enterica subsp enterica serovar Typhimurium str STm8, a genome-scale metabolic model of Salmonella enterica subsp enterica serovar Typhimurium str STm8, version 2.01: 19 reactions and 26 genes.

- ATP + 5-Phospho-alpha-D-ribose 1-diphosphate → Diphosphate + 1-(5-Phosphoribosyl)-ATP in the cytosol. ATP phosphoribosyltransferase (EC 2.4.2.17), encoded by 1218148.3.2217_1.peg.
- H2O + 1-(5-Phosphoribosyl)-ATP → H+ + Diphosphate + 1-(5-Phosphoribosyl)-AMP in the cytosol. phosphoribosyl-ATP pyrophosphatase (EC 3.6.1.31), encoded by 1218148.3.2224_5_4.peg.
- H2O + 1-(5-Phosphoribosyl)-AMP → 1-(5-Phosphoribosyl)-5-[(5-phosphoribosylamino)methylideneamino]imidazole-4-carboxamide in the cytosol. phosphoribosyl-AMP cyclohydrolase (EC 3.5.4.19), encoded by 1218148.3.2224_5_4.peg.
- 1-(5-Phosphoribosyl)-5-[(5-phosphoribosylamino)methylideneamino]imidazole-4-carboxamide ⇌ 5-[(5-phospho-1-deoxyribulos-1-ylamino)methylideneamino]-1-(5-phosphoribosyl)imidazole-4-carboxamide in the cytosol. 1-(5-phosphoribosyl)-5-[(5-phosphoribosylamino)methylideneamino)imidazole-4-carboxamide isomerase (EC 5.3.1.16), encoded by 1218148.3.2222_6.peg.
- L-glutamine + 5-[(5-phospho-1-deoxyribulos-1-ylamino)methylideneamino]-1-(5-phosphoribosyl)imidazole-4-carboxamide → 5-Amino-1-(5-Phospho-D-ribosyl)imidazole-4-carboxamide + D-erythro-1-(Imidazol-4-yl)glycerol 3-phosphate + L-glutamate + H+ in the cytosol. Imidazole-glycerol-3-phosphate synthase (EC 2.4.2.-), encoded by 1218148.3.2221_7.peg.
- D-erythro-1-(Imidazol-4-yl)glycerol 3-phosphate → H2O + 3-(Imidazol-4-yl)-2-oxopropyl phosphate in the cytosol. imidazoleglycerol-phosphate dehydratase (EC 4.2.1.19), encoded by 1218148.3.2220_11_8.peg.
- 2-Oxoglutarate + L-Histidinol phosphate ⇌ L-glutamate + 3-(Imidazol-4-yl)-2-oxopropyl phosphate in the cytosol. Histidinol-phosphate aminotransferase (EC 2.6.1.9), encoded by 1218148.3.2219_9.peg.
- H2O + L-Histidinol phosphate → L-Histidinol + phosphate in the cytosol. histidinol-phosphatase (EC 3.1.3.15), encoded by 1218148.3.2220_11_8.peg.
- H2O + L-Histidinol + 2 NAD+ → 3 H+ + L-histidine + 2 NADH in the cytosol. histidinol dehydrogenase (EC 1.1.1.23), encoded by 1218148.3.2218_15.peg.
- L-histidine → Ammonium + Urocanate in the cytosol. Histidase (EC 4.3.1.3), encoded by WP_001095227.1 or B576_RS42510.
- H2O + Urocanate → 4-Imidazolone-5-propanoate in the cytosol. Urocanase (EC 4.2.1.49), encoded by WP_001115209.1 or B576_RS42515.
- 4-Imidazolone-5-propanoate + H2O → N-Formimidoyl-L-glutamate + H+ in the cytosol. Imidazolonepropionase (EC 3.5.2.7), encoded by WP_001249472.1 or B576_RS42530.
- N-Formimidoyl-L-glutamate + H2O + H+ → Formamide + L-glutamate in the cytosol. formimidoylglutamase (EC 3.5.3.8), encoded by B576_RS42525 or B576_RS36910.
- H+ + L-histidine → CO2 + Histamine in the cytosol. Histidine Decarboxylase (EC 4.1.1.22, 4.1.1.28), encoded by WP_001005548.1 or B576_RS45295.
- L-Histidinol + NAD+ ⇌ H+ + L-Histidinal + NADH in the cytosol. L-histidinol:NAD+ oxidoreductase, encoded by (B576_RS43300 or WP_000009626.1) or (WP_000009626.1 or B576_RS43300).
- H2O + L-Histidinal + NAD+ → 2 H+ + L-histidine + NADH in the cytosol. L-histidinal:NAD+ oxidoreductase, encoded by (WP_000009626.1 or B576_RS43300) or (B576_RS43300 or WP_000009626.1).
- H2O + imidazole-4-acetaldehyde + NAD+ → 2 H+ + imidazol-4-ylacetate + NADH in the cytosol. Imidazole Acetaldeyde Dehydrogenase (EC 1.2.1.3), encoded by B576_RS32220 or WP_000183985.1 or WP_001097680.1 or WP_000153505.1.
- H2O + Indole-3-acetamide → indole-3-acetate + Ammonium in the cytosol. iad[c] amidohydrolase (EC 3.5.1.4), encoded by B576_RS48240 or B576_RS49655.
- H2O + N-Formyl-L-aspartate ⇌ L-aspartate + Formate in the cytosol. N-Formyl-L-aspartate amidohydrolase, encoded by B576_RS50065.

Subsystem: Histidine metabolism